Path2Models BMID000000142442: Pentose phosphate pathway
Organism: Bacillus anthracis str. H9401
27 reactions and 30 genes.
The model assigns no subsystems; reactions are grouped by the KEGG pathway of their KEGG reaction, so a group may be only a fragment of its pathway. Arrows are two-way because the pipeline did not curate directions.

1. D-fructose-1,6-bisphosphate D-glyceraldehyde-3-phosphate-lyase (glycerone-phosphate-forming) (MNXR2184_i), EC 4.1.2.13
   D-fructofuranose 1,6-bisphosphate(4-) <-> D-glyceraldehyde 3-phosphate + glycerone phosphate  (intracellular)
   Genes: H9401_2391 or H9401_5321
   KEGG R01068, R01070

2. 2-deoxy-D-ribose-5-phosphate acetaldehyde-lyase (D-glyceraldehyde-3-phosphate-forming) (MNXR1794_i), EC 4.1.2.4
   D-glyceraldehyde 3-phosphate + acetaldehyde <-> 2-deoxy-D-ribofuranose 5-phosphate(2-)  (intracellular)
   Genes: H9401_1789
   KEGG R01066

3. R02750 (MNXR34453_i), EC 2.7.1.15
   H(+) + 2-deoxy-D-ribofuranose 5-phosphate(2-) + ADP <-> ATP + Deoxyribose  (intracellular)
   Genes: H9401_0637
   KEGG R02750

4. 2-deoxy-D-ribose 1-phosphate 1,5-phosphomutase (MNXR4396_i), EC 5.4.2.7
   2-deoxy-alpha-D-ribose 1-phosphate(2-) <-> 2-deoxy-D-ribofuranose 5-phosphate(2-)  (intracellular)
   Genes: H9401_4108
   KEGG R02749

5. Sedoheptulose-7-phosphate:D-glyceraldehyde-3-phosphate glycolaldehyde transferase (MNXR56324_i), EC 2.2.1.1
   sedoheptulose 7-phosphate(2-) + D-glyceraldehyde 3-phosphate <-> D-xylulose 5-phosphate(2-) + D-ribose 5-phosphate  (intracellular)
   Genes: H9401_3265 or H9401_3562
   KEGG R01641

6. ATP:D-ribose-5-phosphate diphosphotransferase (MNXR55861_i), EC 2.7.6.1
   H(+) + AMP + 5-phosphoribosyl diphosphate <-> ATP + D-ribose 5-phosphate  (intracellular)
   Genes: H9401_0045
   KEGG R01049

7. D-Ribose 1,5-phosphomutase (MNXR55844_i), EC 5.4.2.2, 5.4.2.7
   alpha-D-ribose 1-phosphate(2-) <-> D-ribose 5-phosphate  (intracellular)
   Genes: H9401_4108 or H9401_4919
   KEGG R01057

8. ATP:D-ribose 5-phosphotransferase (MNXR57089_i), EC 2.7.1.15
   H(+) + ADP + D-ribose 5-phosphate <-> ATP + beta-D-ribose  (intracellular)
   Genes: H9401_0637
   KEGG R01051

9. D-ribose-5-phosphate aldose-ketose-isomerase (MNXR55894_i), EC 5.3.1.20, 5.3.1.6
   D-ribulose 5-phosphate(2-) <-> D-ribose 5-phosphate  (intracellular)
   Genes: H9401_2661 or H9401_5304
   KEGG R01056

10. D-Ribulose-5-phosphate 3-epimerase (MNXR4653_i), EC 5.1.3.1
   D-xylulose 5-phosphate(2-) <-> D-ribulose 5-phosphate(2-)  (intracellular)
   Genes: H9401_3809
   KEGG R01529

11. 6-phospho-D-gluconate:NADP+ 2-oxidoreductase (decarboxylating) (MNXR2793_i), EC 1.1.1.-, 1.1.1.44
   CO(2) + D-ribulose 5-phosphate(2-) + NADPH <-> 6-phosphonatooxy-D-gluconate + NADP(+)  (intracellular)
   Genes: H9401_0157 or H9401_3264
   KEGG R01528

12. 6-Phospho-D-glucono-1,5-lactone lactonohydrolase (MNXR4190_i), EC 3.1.1.31
   H2O + 6-O-phosphono-D-glucono-1,5-lactone <-> H(+) + 6-phosphonatooxy-D-gluconate  (intracellular)
   Genes: H9401_3260
   KEGG R02035

13. ATP:D-Gluconate 6-phosphotransferase (MNXR2794_i), EC 2.7.1.12
   H(+) + 6-phosphonatooxy-D-gluconate + ADP <-> ATP + D-gluconate  (intracellular)
   Genes: H9401_0154 or H9401_0155 or H9401_2160 or H9401_2161 or H9401_3261
   KEGG R01737

14. D-gluconate:NADP+ 2-oxidoreductase (MNXR6884_i), EC 1.1.1.215
   H(+) + 2-dehydro-D-gluconate + NADPH <-> D-gluconate + NADP(+)  (intracellular)
   Genes: H9401_4902
   KEGG R01739

15. D-Gluconate:(acceptor) 2-oxidoreductase (MNXR59281_i), EC 1.1.99.3
   H(+) + D-gluconate + FAD <-> H(+) + FADH2 + 2-dehydro-D-gluconate  (intracellular)
   Genes: H9401_4902
   KEGG R01741

16. D-glucose-6-phosphate:NADP+ 1-oxidoreductase (MNXR2456_i), EC 1.1.1.49
   H(+) + 6-O-phosphono-D-glucono-1,5-lactone + NADPH <-> NADP(+) + beta-D-glucose 6-phosphate(2-)  (intracellular)
   Genes: H9401_3266
   KEGG R00835, R02736

17. alpha-D-Glucose 6-phosphate ketol-isomerase (MNXR6501_i), EC 5.1.3.15, 5.3.1.9
   alpha-D-glucose 6-phosphate(2-) <-> beta-D-glucose 6-phosphate(2-)  (intracellular)
   Genes: H9401_4897
   KEGG R02739

18. beta-D-Glucose:NADP+ 1-oxoreductase (MNXR6068_i), EC 1.1.1.119, 1.1.1.47
   H(+) + D-glucono-1,5-lactone + NADPH <-> beta-D-glucose + NADP(+)  (intracellular)
   Genes: H9401_4743
   KEGG R01521

19. beta-D-Glucose:NAD+ 1-oxoreductase (MNXR14840_i), EC 1.1.1.118, 1.1.1.47
   H(+) + NADH(2-) + D-glucono-1,5-lactone <-> beta-D-glucose + NAD(+)  (intracellular)
   Genes: H9401_4743
   KEGG R01520

20. beta-D-Glucose:oxygen 1-oxidoreductase (MNXR6933_i), EC 1.1.3.4, 1.1.3.5
   beta-D-glucose + dioxygen <-> hydrogen peroxide + D-glucono-1,5-lactone  (intracellular)
   Genes: H9401_4743
   KEGG R01522

21. D-Fructose 6-phosphate:D-glyceraldehyde-3-phosphate glycolaldehyde transferase (MNXR35646_i), EC 2.2.1.1
   D-xylulose 5-phosphate(2-) + D-erythrose 4-phosphate(2-) <-> D-glyceraldehyde 3-phosphate + beta-D-fructofuranose 6-phosphate(2-)  (intracellular)
   Genes: H9401_3265 or H9401_3562
   KEGG R01067, R01830

22. sedoheptulose-7-phosphate:D-glyceraldehyde-3-phosphate glyceronetransferase (MNXR35645_i), EC 2.2.1.2
   D-erythrose 4-phosphate(2-) + beta-D-fructofuranose 6-phosphate(2-) <-> sedoheptulose 7-phosphate(2-) + D-glyceraldehyde 3-phosphate  (intracellular)
   Genes: H9401_0642 or H9401_3263
   KEGG R01827, R08575

23. ATP:D-fructose-6-phosphate 1-phosphotransferase (MNXR39694_i), EC 2.7.1.11
   H(+) + D-fructofuranose 1,6-bisphosphate(4-) + ADP <-> ATP + beta-D-fructofuranose 6-phosphate(2-)  (intracellular)
   Genes: H9401_4622 or H9401_4960 or H9401_5319
   KEGG R00756, R04779

24. D-Fructose-1,6-bisphosphate 1-phosphohydrolase (MNXR39683_i), EC 3.1.3.11
   H2O + D-fructofuranose 1,6-bisphosphate(4-) <-> beta-D-fructofuranose 6-phosphate(2-) + phosphate  (intracellular)
   Genes: H9401_4960 or H9401_5319 or H9401_4622
   KEGG R00762, R04780

25. alpha-D-Glucose 6-phosphate ketol-isomerase (MNXR35757_i), EC 5.3.1.9
   beta-D-fructofuranose 6-phosphate(2-) <-> alpha-D-glucose 6-phosphate(2-)  (intracellular)
   Genes: H9401_4897
   KEGG R02740

26. ADP:D-fructose-6-phosphate 1-phosphotransferase (MNXR39702_i), EC 2.7.1.146
   H(+) + AMP + D-fructofuranose 1,6-bisphosphate(4-) <-> ADP + beta-D-fructofuranose 6-phosphate(2-)  (intracellular)
   Genes: H9401_4622 or H9401_4960 or H9401_5319
   KEGG R05805, R09084

27. ATP:2-dehydro-3-deoxy-D-gluconate 6-phosphotransferase (MNXR1485_i), EC 2.7.1.45
   H(+) + 2-dehydro-3-deoxy-6-phosphonato-D-gluconate(3-) + ADP <-> ATP + 2-dehydro-3-deoxy-D-gluconate  (intracellular)
   Genes: H9401_4868
   KEGG R01541

Genes: H9401_2391, H9401_5321, H9401_4622, H9401_4960, H9401_5319, H9401_4897, H9401_0637, H9401_4108, H9401_1789, H9401_0045, H9401_4919, H9401_3265, H9401_3562, H9401_2661, H9401_5304, H9401_3809, H9401_0157, H9401_3264, H9401_3260, H9401_3266, H9401_4868, H9401_0154, H9401_0155, H9401_2160, H9401_2161, H9401_3261, H9401_4743, H9401_0642, H9401_3263, H9401_4902